Cardiolipin Biosynthesis CL(i-15:0/21:0/21:0/i-22:0) (SMP0339610, PW345348)

Organism: Mus musculus
Category: Metabolite Pathway / Metabolic
Propagated by homology from PW254950

Summary:
Cardiolipin (CL) is an important component of the inner mitochondrial membrane where it constitutes about 20% of the total lipid composition. It is essential for the optimal function of numerous enzymes that are involved in mitochondrial energy metabolism (Wikipedia). Cardiolipin biosynthesis occurs mainly in the mitochondria, but there also exists an alternative synthesis route for CDP-diacylglycerol that takes place in the endoplasmic reticulum. This second route may supplement this pathway. All membrane-localized enzymes are coloured dark green in the image. First, dihydroxyacetone phosphate (or glycerone phosphate) from glycolysis is used by the cytosolic enzyme glycerol-3-phosphate dehydrogenase [NAD(+)] to synthesize sn-glycerol 3-phosphate. Second, the mitochondrial outer membrane enzyme glycerol-3-phosphate acyltransferase esterifies an acyl-group to the sn-1 position of sn-glycerol 3-phosphate to form 1-acyl-sn-glycerol 3-phosphate (lysophosphatidic acid or LPA). Third, the enzyme 1-acyl-sn-glycerol-3-phosphate acyltransferase converts LPA into phosphatidic acid (PA or 1,2-diacyl-sn-glycerol 3-phosphate) by esterifying an acyl-group to the sn-2 position of the glycerol backbone. PA is then transferred to the inner mitochondrial membrane to continue cardiolipin synthesis. Fourth, magnesium-dependent phosphatidate cytidylyltransferase catalyzes the conversion of PA into CDP-diacylglycerol. Fifth, CDP-diacylglycerol--glycerol-3-phosphate 3-phosphatidyltransferase synthesizes phosphatidylglycerophosphate (PGP). Sixth, phosphatidylglycerophosphatase and protein-tyrosine phosphatase dephosphorylates PGP to form phosphatidylglycerol (PG). Last, cardiolipin synthase catalyzes the synthesis of cardiolipin by transferring a phosphatidyl group from a second CDP-diacylglycerol to PG. It requires a divalent metal cation cofactor.

Reactions among these elements:
1. Dihydroxyacetone phosphate + NADH => Glycerol 3-phosphate + NAD; enzyme: Glycerol-3-phosphate dehydrogenase [NAD(+)], cytoplasmic (Gpd1)
2. Isopentadecanoyl-CoA + Glycerol 3-phosphate => Coenzyme A + LysoPA(i-15:0/0:0); enzyme: Glycerol-3-phosphate acyltransferase

Proteins:
Glycerol-3-phosphate dehydrogenase [NAD(+)], cytoplasmic (Gpd1, P13707); Glycerol-3-phosphate dehydrogenase [NAD(+)], cytoplasmic (Gpd1, Q5DTS5); 1-Acyl-sn-glycerol-3-phosphate acyltransferase epsilon (Agpat5, Q9D1E8); 1-acyl-sn-glycerol-3-phosphate acyltransferase epsilon (Agpat5, Q8CGN6); Phosphatidate cytidylyltransferase 2 (Cds2, Q99L43); Phosphatidate cytidylyltransferase 2 (Cds2, Q6NSU1); CDP-diacylglycerol--glycerol-3-phosphate 3-phosphatidyltransferase, mitochondrial (Pgs1, Q8BHF7); CDP-diacylglycerol--glycerol-3-phosphate 3-phosphatidyltransferase, mitochondrial (Pgs1, Q8R4R7); Phosphatidylglycerophosphatase and protein-tyrosine phosphatase 1 (Ptpmt1, Q66GT5); Phosphatidylglycerophosphatase and protein-tyrosine phosphatase 1 (Ptpmt1, Q9D622); Glycerol-3-phosphate acyltransferase; Cardiolipin synthase

Genes in the diagram:
Gpam, Crls1

Metabolites:
Coenzyme A; Cytidine monophosphate; Cytidine triphosphate; Dihydroxyacetone phosphate; Glycerol 3-phosphate; Heneicosanoyl-CoA; Hydrogen Ion; Isopentadecanoyl-CoA; LysoPA(i-15:0/0:0); NAD; NADH; PG(16:0/16:0); Phosphate; Pyrophosphate; Water

References:
PMID 3027100, PMID 3755721, PMID 3015943, PMID 1721057, PMID 16682971, PMID 16141072